Phosphonate and phosphinate metabolism in Pseudomonas aeruginosa
Subsystem of Pseudomonas_aeruginosa_M1608_SEED_model (liaochen1988/Source_code_for_Pseudomonas_Metabolomics_Paper), a genome-scale metabolic model of Pseudomonas aeruginosa. It holds 3 reactions and 4 genes.
The model file names no subsystems; reactions are grouped by the subsystem or pathway that their identifiers have in BiGG, VMH, KEGG or MetaCyc, so a group may be only a fragment of its pathway.

1. CTP:ethanolamine-phosphate cytidylyltransferase (rxn02961_c0), EC 2.7.7.14
   CTP + Ciliatine ⇌ PPi + H+ + CMPciliatine  (cytosol_0)
   Genes: fig|287.6622.peg.5062 or fig|287.6622.peg.5413

2. (2-Aminoethyl)phosphonate:pyruvate aminotransferase (rxn02900_c0), EC 2.6.1.37
   Pyruvate + Ciliatine ⇌ L-Alanine + Phosphonoacetaldehyde  (cytosol_0)
   Genes: fig|287.6622.peg.2293

3. 2-Phosphonoacetaldehyde phosphonohydrolase (rxn00537_c0), EC 3.11.1.1
   H2O + Phosphonoacetaldehyde → Phosphate + H+ + Acetaldehyde  (cytosol_0)
   Genes: fig|287.6622.peg.2294

Genes: fig|287.6622.peg.5062, fig|287.6622.peg.5413, fig|287.6622.peg.2294, fig|287.6622.peg.2293